AGORA2 Salmonella enterica subsp enterica serovar Enteritidis str 639016 6: Nucleotide interconversion
Organism: Salmonella enterica subsp enterica serovar Enteritidis str 639016 6
75 reactions and 42 genes.

- 2,3-cyclic UMP(1-) + H2O => 3-UMP(2-) + H+ in the cytosol. 2,3-Cyclic UMP 3-nucleotidohydrolase (EC 3.1.4.16), encoded by SEEE0166_RS30140. MetaNetX MNXR34.
- 2,3-Cyclic CMP + H2O => 3-cmp + H+ in the cytosol. 2,3-Cyclic CMP 3-nucleotidohydrolase (EC 3.1.4.16), encoded by SEEE0166_RS30140. MetaNetX MNXR35.
- 2,3-Cyclic AMP + H2O => 3-AMP(2-) + H+ in the cytosol. 2,3-Cyclic AMP 3-nucleotidohydrolase (EC 3.1.4.16), encoded by SEEE0166_RS30140. MetaNetX MNXR36.
- 2,3-Cyclic GMP + H2O => 3-GMP + H+ in the cytosol. 2,3-Cyclic GMP 3-nucleotidohydrolase (EC 3.1.4.16), encoded by SEEE0166_RS30140. MetaNetX MNXR37.
- AMP + ATP <=> 2 ADP in the cytosol. Adenylate Kinase (EC 2.7.4.3), encoded by 887065.3.4544_17.peg. Rhea 12976; KEGG R00127; MetaNetX MNXR95450.
- AMP + triphosphate(5-) <=> ADP + Diphosphate in the cytosol. adenylate kinase (Inorganic triphosphate) (EC 2.7.4.3), encoded by SEEE0166_RS45305. MetaNetX MNXR480.
- AMP + GTP <=> ADP + GDP in the cytosol. Adentylate Kinase (GTP) (EC 2.7.4.10, 2.7.4.4), encoded by 887065.3.4544_17.peg. MetaNetX MNXR95452.
- ATP => 3,5-cyclic AMP(1-) + Diphosphate in the cytosol. Adenylate Cyclase (EC 4.6.1.1), encoded by (SEEE0166_RS25600 or SEEE0166_RS36975) or (SEEE0166_RS36975 or SEEE0166_RS25600). Rhea 15392; KEGG R00089; MetaNetX MNXR95444.
- ADPribose + H2O => AMP + 2 H+ + alpha-D-Ribose 5-phosphate in the cytosol. ADPribose Diphosphatase (EC 3.6.1.13), encoded by SEEE0166_RS36895. MetaNetX MNXR95480.
- AMP + H2O => Adenine + alpha-D-Ribose 5-phosphate in the cytosol. AMP nucleosidase (EC 3.2.2.4), encoded by SEEE0166_RS38360. MetaNetX MNXR68363.
- Adenosine + phosphate <=> Adenine + alpha-D-Ribose 1-phosphate in the cytosol. Purine-Nucleoside Phosphorylase (Adenosine) (EC 2.4.2.1), encoded by SEEE0166_RS37165 or SEEE0166_RS25865. Rhea 27645; KEGG R01561; MetaNetX MNXR103343.
- phosphate + xanthosine <=> alpha-D-Ribose 1-phosphate + Xanthine in the cytosol. Purine-Nucleoside Phosphorylase (Xanthosine) (EC 2.4.2.-, 2.4.2.1), encoded by SEEE0166_RS37165 or SEEE0166_RS25865. Rhea 27641; KEGG R02297; MetaNetX MNXR103349.
- P(1),P(4)-bis(5-adenosyl) tetraphosphate(4-) + H2O => 2 ADP + 2 H+ in the cytosol. Ap4A hydrolase (EC 3.6.1.41), encoded by SEEE0166_RS34255. MetaNetX MNXR734.
- H2O + adenosine 3,5-bismonophosphate(4-) => AMP + phosphate in the cytosol. 3, 5-Bisphosphate Nucleotidase (EC 3.1.3.7, 3.1.3.97), encoded by SEEE0166_RS30135. Rhea 10043; KEGG R00188; MetaNetX MNXR96321.
- ATP + Cytidine => ADP + CMP + H+ in the cytosol. ATPcytidine 5-Phosphotransferase (EC 2.7.1.213, 2.7.1.48), encoded by SEEE0166_RS38930. Rhea 24677; KEGG R00513; MetaNetX MNXR97041.
- Cytidine + GTP => CMP + GDP + H+ in the cytosol. cytidine kinase (GTP) (EC 2.7.1.213, 2.7.1.48), encoded by SEEE0166_RS38930. Rhea 28165; KEGG R00517; MetaNetX MNXR97042.
- ATP + CMP <=> ADP + CDP in the cytosol. Cytidylate Kinase (CMP) (EC 2.7.4.14, 2.7.4.25), encoded by SEEE0166_RS31230. Rhea 11603; KEGG R00512; MetaNetX MNXR97047.
- AMP + CTP <=> ADP + CDP in the cytosol. adenylate kinase (CTP), encoded by 887065.3.4544_17.peg.
- ATP + CDP <=> ADP + CTP in the cytosol. Nucleoside-Diphosphate Kinase (ATP:CDP) (EC 2.7.4.6), encoded by SEEE0166_RS26370. Rhea 25240; KEGG R00570; MetaNetX MNXR101936.
- CTP + H2O + H+ => Ammonium + UTP in the cytosol. dCTP deaminase (EC 3.5.4.13), encoded by SEEE0166_RS38925. MetaNetX MNXR82167.
- ATP + Ammonium + UTP => ADP + CTP + 2 H+ + phosphate in the cytosol. CTP Synthase (NH3) (EC 6.3.4.2), encoded by SEEE0166_RS35710. Rhea 16600; KEGG R00571; MetaNetX MNXR96944.
- CTP + Reduced thioredoxin => dCTP + H2O + Oxidized thioredoxin in the cytosol. ribonucleoside-triphosphate reductase (CTP) (EC 1.17.4.2), encoded by SEEE0166_RS29995. KEGG R02022; MetaNetX MNXR104076.
- AMP + dCTP <=> ADP + dCDP in the cytosol. adenylate kinase (dCTP), encoded by 887065.3.4544_17.peg.
- ATP + dCMP <=> ADP + dCDP in the cytosol. Cytidylate Kinase (dCMP) (EC 2.7.4.13, 2.7.4.14, 2.7.4.25), encoded by SEEE0166_RS31230. Rhea 25097; KEGG R01665; MetaNetX MNXR97053.
- ATP + dCDP <=> ADP + dCTP in the cytosol. Nucleoside-Diphosphate Kinase (ATP:dCDP) (EC 2.7.4.6), encoded by SEEE0166_RS26370. Rhea 27681; KEGG R02326; MetaNetX MNXR101939.
- dCTP + H2O + H+ => dUTP + Ammonium in the cytosol. dCTP deaminase (EC 3.5.4.13), encoded by SEEE0166_RS38925. Rhea 22683; KEGG R02325; MetaNetX MNXR97201.
- AMP + dUTP <=> ADP + dUDP in the cytosol. adenylate kinase (dUTP), encoded by 887065.3.4544_17.peg.
- ATP + dUDP <=> ADP + dUTP in the cytosol. Nucleoside-Diphosphate Kinase (ATP:dUDP) (EC 2.7.4.6), encoded by SEEE0166_RS26370. Rhea 28585; KEGG R02331; MetaNetX MNXR101938.
- Cytidine + UTP => CMP + H+ + UDP in the cytosol. UTPcytidine 5-phosphotransferase (EC 2.7.1.48), encoded by SEEE0166_RS38930. MetaNetX MNXR73672.
- ATP + UDP <=> ADP + UTP in the cytosol. Nucleoside-Diphosphate Kinase (ATP:UDP) (EC 2.7.4.6), encoded by 887065.3.436_16.peg. Rhea 25101; KEGG R00156; MetaNetX MNXR101935.
- Reduced thioredoxin + UTP => dUTP + H2O + Oxidized thioredoxin in the cytosol. ribonucleoside-triphosphate reductase (UTP) (EC 1.17.4.2), encoded by SEEE0166_RS29995. KEGG R02023; MetaNetX MNXR104079.
- AMP + UTP <=> ADP + UDP in the cytosol. Uridine triphosphate:AMP phosphotransferase (EC 2.7.4.10), encoded by 887065.3.4544_17.peg. MetaNetX MNXR73615.
- CDP + Reduced thioredoxin => dCDP + H2O + Oxidized thioredoxin in the cytosol. Ribonucleoside-Diphosphate Reductase (CDP) (EC 1.17.4.1), encoded by SEEE0166_RS27780 or (SEEE0166_RS28500 and SEEE0166_RS28505 and SEEE0166_RS28495) or SEEE0166_RS27785. KEGG R02024; MetaNetX MNXR104064.
- ATP + dGMP <=> ADP + dGDP in the cytosol. Deoxyguanylate Kinase (dGMP:ATP) (EC 2.7.4.12, 2.7.4.13, 2.7.4.8), encoded by SEEE0166_RS37810. Rhea 12700; KEGG R02090; MetaNetX MNXR97320.
- AMP + dGTP <=> ADP + dGDP in the cytosol. adenylate kinase (dGTP), encoded by 887065.3.4544_17.peg.
- ATP + dGDP <=> ADP + dGTP in the cytosol. Nucleoside-Diphosphate Kinase (ATP:dGDP) (EC 2.7.4.6), encoded by SEEE0166_RS26370. Rhea 27693; KEGG R01857; MetaNetX MNXR96118.
- ATP + Deoxyuridine => ADP + dUMP + H+ in the cytosol. Deoxyuridine Kinase (ATP:Deoxyuridine) (EC 2.7.1.145, 2.7.1.21), encoded by SEEE0166_RS40755. Rhea 28209; KEGG R02099; MetaNetX MNXR97817.
- dUMP + 5,10-Methylenetetrahydrofolate => 7,8-Dihydrofolate + dTMP in the cytosol. Thymidylate Synthase (EC 2.1.1.45), encoded by 887065.3.2521_20.peg. KEGG R02101; MetaNetX MNXR104889.
- ATP + dTMP => ADP + dTDP in the cytosol. DTMP Kinase (EC 2.7.4.12, 2.7.4.13, 2.7.4.9), encoded by SEEE0166_RS41125. Rhea 13520; KEGG R02094; MetaNetX MNXR97804.
- AMP + dTTP <=> ADP + dTDP in the cytosol. adenylate kinase (dTTP), encoded by 887065.3.4544_17.peg.
- ATP + dTDP <=> ADP + dTTP in the cytosol. Nucleoside-Diphosphate Kinase (ATP:dTDP) (EC 2.7.4.6), encoded by SEEE0166_RS26370. Rhea 27685; KEGG R02093; MetaNetX MNXR101937.
- Deoxyuridine + phosphate <=> 2-Deoxy-D-ribose 1-phosphate + uracil in the cytosol. Deoxyuridine Phosphorylase (EC 2.4.2.1, 2.4.2.2, 2.4.2.3, 2.4.2.4), encoded by SEEE0166_RS37165. Rhea 22827; KEGG R02484; MetaNetX MNXR97818.
- Guanosine 3-diphosphate 5-triphosphate + H2O => H+ + phosphate + Guanosine 3,5-bis(diphosphate) in the cytosol. guanosine-5-triphosphate,3-diphosphate diphosphatase (EC 3.6.1.40), encoded by SEEE0166_RS25725. MetaNetX MNXR69191.
- H2O + Guanosine 3,5-bis(diphosphate) => GDP + Diphosphate in the cytosol. guanosine-3,5-bis(diphosphate) 3-diphosphatase (EC 3.1.7.2), encoded by SEEE0166_RS35750 or SEEE0166_RS37820. MetaNetX MNXR69771.
- H2O + Inosine => Hypoxanthine + D-ribose in the cytosol. Inosine hydrolase (EC 3.2.2.8), encoded by SEEE0166_RS37550. MetaNetX MNXR69281.
- ATP + GDP <=> ADP + GTP in the cytosol. Nucleoside-Diphosphate Kinase (ATP:GDP) (EC 2.7.4.6), encoded by SEEE0166_RS26370. Rhea 27689; KEGG R00330; MetaNetX MNXR96119.
- dAMP(2-) + H2O => 2-deoxyadenosine + phosphate in the cytosol. 5-Nucleotidase (dAMP) (EC 3.1.3.5, 3.1.3.89), encoded by SEEE0166_RS37455 or SEEE0166_RS33255. Rhea 29374; KEGG R02088; MetaNetX MNXR102036.
- 2-deoxyadenosine + H2O + H+ => Deoxyinosine + Ammonium in the cytosol. Deoxyadenosine Deaminase (EC 3.5.4.4), encoded by SEEE0166_RS44000. Rhea 28193; KEGG R02556; MetaNetX MNXR97076.
- AMP + H2O => Adenosine + phosphate in the cytosol. 5-Nucleotidase (AMP) (EC 3.1.3.5), encoded by SEEE0166_RS37455 or SEEE0166_RS33255. Rhea 29378; KEGG R00183; MetaNetX MNXR102037.
- dGMP + H2O => Deoxyguanosine + phosphate in the cytosol. 5-Nucleotidase (dGMP) (EC 3.1.3.5, 3.1.3.89), encoded by SEEE0166_RS33255 or SEEE0166_RS37455. Rhea 29382; KEGG R01968; MetaNetX MNXR102038.
- ADP + Reduced thioredoxin => dADP + H2O + Oxidized thioredoxin in the cytosol. Ribonucleoside-Diphosphate Reductase (ADP) (EC 1.17.4.1), encoded by SEEE0166_RS27780 or (SEEE0166_RS28505 and SEEE0166_RS28495 and SEEE0166_RS28500) or SEEE0166_RS27785. KEGG R02017; MetaNetX MNXR104060.
- AMP + dATP <=> ADP + dADP in the cytosol. adenylate kinase (dATP), encoded by 887065.3.4544_17.peg.
- dATP + GMP <=> dADP + GDP in the cytosol. guanylate kinase (GMPdATP) (EC 2.7.4.8), encoded by SEEE0166_RS37810. MetaNetX MNXR69139.
- ATP + dADP <=> ADP + dATP in the cytosol. Nucleoside-Diphosphate Kinase (ATP:dADP) (EC 2.7.4.6), encoded by SEEE0166_RS26370. Rhea 27677; KEGG R01137; MetaNetX MNXR101940.
- ATP + dAMP(2-) <=> ADP + dADP in the cytosol. ATP:AMP Phosphotransferase Ec:2.7.4.11, encoded by SEEE0166_RS45305. MetaNetX MNXR68634.
- GDP + Reduced thioredoxin => dGDP + H2O + Oxidized thioredoxin in the cytosol. Ribonucleoside-Diphosphate Reductase (GDP) (EC 1.17.4.1), encoded by SEEE0166_RS27780 or (SEEE0166_RS28495 and SEEE0166_RS28505 and SEEE0166_RS28500) or SEEE0166_RS27785. KEGG R02019; MetaNetX MNXR104062.
- Reduced thioredoxin + UDP => dUDP + H2O + Oxidized thioredoxin in the cytosol. Ribonucleoside-Diphosphate Reductase (UDP) (EC 1.17.4.1), encoded by SEEE0166_RS27780 or (SEEE0166_RS28500 and SEEE0166_RS28495 and SEEE0166_RS28505) or SEEE0166_RS27785. KEGG R02018; MetaNetX MNXR104066.
- ATP + Reduced thioredoxin => dATP + H2O + Oxidized thioredoxin in the cytosol. ribonucleoside-triphosphate reductase (ATP) (EC 1.17.4.2), encoded by SEEE0166_RS29995. KEGG R02014; MetaNetX MNXR104070.
- GTP + Reduced thioredoxin => dGTP + H2O + Oxidized thioredoxin in the cytosol. ribonucleoside-triphosphate reductase (GTP) (EC 1.17.4.2), encoded by SEEE0166_RS29995. KEGG R02020; MetaNetX MNXR104073.
- ATP + H+ + sulfate => 5-adenylyl sulfate(2-) + Diphosphate in the cytosol. Sulfate Adenylyltransferase (EC 2.7.7.4), encoded by 887065.3.2440_9.peg or 887065.3.2441_10.peg. KEGG R00529; MetaNetX MNXR104240.
- 5-adenylyl sulfate(2-) + ATP => ADP + H+ + Phosphoadenosine phosphosulfate in the cytosol. Adenylyl-Sulfate Kinase (EC 2.7.1.25), encoded by 887065.3.2439.peg. Rhea 24155; KEGG R00509; MetaNetX MNXR95159.
- ATP + Thymidine => ADP + dTMP + H+ in the cytosol. Thymidine Kinase (ATP:Thymidine) (EC 2.7.1.145, 2.7.1.21), encoded by SEEE0166_RS40755. KEGG R01567; MetaNetX MNXR104885.
- ATP + UMP => ADP + UDP in the cytosol. uridylate kinase (UMP) (EC 2.7.4.22), no gene assigned.
- L-aspartate + GTP + IMP => N6-(1,2-Dicarboxyethyl)-AMP + GDP + 2 H+ + phosphate in the cytosol. Adenylosuccinate Synthase (EC 6.3.4.4), encoded by 887065.3.1276.peg. Rhea 15756; KEGG R01135; MetaNetX MNXR95495.
- Cytidine + ITP(3-) => CMP + H+ + IDP(3-) in the cytosol. ITPcytidine 5-phosphotransferase (EC 2.7.4.14), encoded by SEEE0166_RS31230. MetaNetX MNXR73711.
- ATP + IDP(3-) <=> ADP + ITP(3-) in the cytosol. Nucleoside-Diphosphate Kinase (ATP:IDP) (EC 2.7.4.6), encoded by SEEE0166_RS26370. Rhea 30350; KEGG R00722; MetaNetX MNXR101941.
- ATP + GMP <=> ADP + GDP in the cytosol. Guanylate Kinase (GMP:ATP) (EC 2.7.4.8), encoded by SEEE0166_RS37810. Rhea 20783; KEGG R00332; MetaNetX MNXR100144.
- GMP + 2 H+ + NADPH => IMP + NADP+ + Ammonium in the cytosol. GMP Reductase (EC 1.7.1.7), encoded by 887065.3.2205.peg. Rhea 17188; KEGG R01134; MetaNetX MNXR100382.
- H2O + IMP + NAD+ => H+ + NADH + Xanthosine 5-phosphate in the cytosol. IMP Dehydrogenase (EC 1.1.1.205), encoded by 887065.3.416_19.peg. Rhea 11711; KEGG R01130; MetaNetX MNXR100830.
- ATP + L-glutamine + H2O + Xanthosine 5-phosphate => AMP + L-glutamate + GMP + 2 H+ + Diphosphate in the cytosol. GMP Synthase (EC 6.3.5.2), encoded by 887065.3.417_17.peg. Rhea 11683; KEGG R01231; MetaNetX MNXR100384.
- GMP + H2O => Guanosine + phosphate in the cytosol. 5-Nucleotidase (GMP) (EC 3.1.3.5), encoded by SEEE0166_RS33255 or SEEE0166_RS37455. Rhea 27717; KEGG R01227; MetaNetX MNXR100381.
- Guanosine + H2O => Guanine + D-ribose in the cytosol. Guanosine ribohydrolase (EC 3.2.2.1), encoded by SEEE0166_RS37550. MetaNetX MNXR69180.
- ATP + Guanosine => ADP + GMP + H+ in the cytosol. guanosine kinase (EC 2.7.1.73), encoded by SEEE0166_RS45320. MetaNetX MNXR2817.
- H2O + Xanthosine 5-phosphate => phosphate + xanthosine in the cytosol. 5-Nucleotidase (XMP) (EC 3.1.3.5), encoded by SEEE0166_RS37455 or SEEE0166_RS33255. Rhea 28533; KEGG R02719; MetaNetX MNXR102029.
- H2O + xanthosine => D-ribose + Xanthine in the cytosol. Xanthosine hydrolase (EC 3.2.2.8), encoded by SEEE0166_RS37550. MetaNetX MNXR70077.

Genes: SEEE0166_RS30140, 887065.3.4544_17.peg, SEEE0166_RS45305, SEEE0166_RS25600, SEEE0166_RS36975, SEEE0166_RS36895, 887065.3.2439.peg, 887065.3.1276.peg, SEEE0166_RS38360, SEEE0166_RS34255, SEEE0166_RS30135, SEEE0166_RS35710, SEEE0166_RS38930, SEEE0166_RS31230, SEEE0166_RS44000, SEEE0166_RS38925, SEEE0166_RS37810, SEEE0166_RS41125, SEEE0166_RS40755, SEEE0166_RS37165, 887065.3.2205.peg, 887065.3.417_17.peg, SEEE0166_RS37550, SEEE0166_RS45320, SEEE0166_RS25725, 887065.3.416_19.peg, SEEE0166_RS26370, 887065.3.436_16.peg, SEEE0166_RS37455, SEEE0166_RS33255, SEEE0166_RS35750, SEEE0166_RS37820, SEEE0166_RS25865, SEEE0166_RS27780, SEEE0166_RS28505, SEEE0166_RS28495, SEEE0166_RS28500, SEEE0166_RS27785, SEEE0166_RS29995, 887065.3.2440_9.peg, 887065.3.2441_10.peg, 887065.3.2521_20.peg